Purine metabolism in Synechocystis sp. PCC 6803
Subsystem of blankName (emilpaulitz/PCM), a genome-scale metabolic model of Synechocystis sp. PCC 6803. It holds 47 reactions and 48 genes.

1. adenylate kinase, EC 2.7.4.3
   AMP + ATP <=> 2 ADP  (cytosol)
   Genes: sll1059 or sll1815

2. deoxyadenylate kinase, EC 2.7.4.3
   ATP + dAMP <=> ADP + dADP  (cytosol)
   Genes: sll1059 or sll1815

3. nucleoside-diphosphate kinase (ATP dADP), EC 2.7.4.6
   ATP + dADP <=> ADP + dATP  (cytosol)
   Genes: sll1852

4. adenylate cyclase, EC 4.6.1.1
   ATP => 3'',5''-Cyclic AMP + Diphosphate  (cytosol)
   Genes: sll0646 or slr1991 or sll1161

5. ADPribose diphosphatase, EC 3.6.1.13
   ADP-ribose + H2O => AMP + 2 H+ + D-Ribose 5-phosphate  (cytosol)
   Genes: sll1054 or slr1134

6. AMP deaminase, EC 3.5.4.6
   AMP + H2O => IMP + Ammonia  (cytosol)
   Genes: sll0063

7. adenylosuccinate synthase, EC 6.3.4.4
   L-Aspartate + GTP + IMP => N6-(1,2-Dicarboxyethyl)-AMP + GDP + 2 H+ + Orthophosphate  (cytosol)
   Genes: sll1823

8. adenylsuccinate lyase, EC 4.3.2.2
   N6-(1,2-Dicarboxyethyl)-AMP <=> AMP + Fumarate  (cytosol)
   Genes: sll0421

9. adenylosuccinate lyase, EC 4.3.2.2
   1-(5''-Phosphoribosyl)-5-amino-4-(N-succinocarboxamide)-imidazole <=> 1-(5''-Phosphoribosyl)-5-amino-4-imidazolecarboxamide + Fumarate  (cytosol)
   Genes: sll0421

10. adenine phosphoribosyltransferase, EC 2.4.2.7
   1-(5''-Phosphoribosyl)-5-amino-4-imidazolecarboxamide + Diphosphate <=> C04051 + 5-Phospho-alpha-D-ribose 1-diphosphate  (cytosol)
   Genes: sll1430

11. adenine phosphoribosyltransferase, EC 2.4.2.7
   Adenine + 5-Phospho-alpha-D-ribose 1-diphosphate <=> AMP + Diphosphate  (cytosol)
   Genes: sll1430

12. glutamine phosphoribosyldiphosphate amidotransferase, EC 2.4.2.14
   L-Glutamine + H2O + 5-Phospho-alpha-D-ribose 1-diphosphate => L-Glutamate + Diphosphate + 5-Phosphoribosylamine  (cytosol)
   Genes: sll0757

13. phosphoribosylglycinamide synthetase, EC 6.3.4.13
   ATP + Glycine + 5-Phosphoribosylamine => ADP + 5''-Phosphoribosylglycinamide + H+ + Orthophosphate  (cytosol)
   Genes: slr1159

14. phosphoribosylglycinamide formyltransferase, EC 2.1.2.2
   10-Formyltetrahydrofolate + 5''-Phosphoribosylglycinamide <=> 5''-Phosphoribosyl-N-formylglycinamide + H+ + Tetrahydrofolate  (cytosol)
   Genes: slr0477

15. phosphoribosylformylglycinamidine synthase, EC 6.3.5.3
   ATP + 5''-Phosphoribosyl-N-formylglycinamide + L-Glutamine + H2O => ADP + 2-(Formamido)-N1-(5''-phosphoribosyl)acetamidine + L-Glutamate + H+ + Orthophosphate  (cytosol)
   Genes: sll1056 and slr0519 and slr0520

16. phosphoribosylaminoimidazole synthase, EC 6.3.3.1
   ATP + 2-(Formamido)-N1-(5''-phosphoribosyl)acetamidine => ADP + Aminoimidazole ribotide + 2 H+ + Orthophosphate  (cytosol)
   Genes: slr0838

17. phosphoribosylaminoimidazole carboxylase, EC 6.3.4.18
   Aminoimidazole ribotide + ATP + CO2 + H2O <=> 5-Carboxyamino-1-(5-phospho-D-ribosyl)imidazole + ADP + 2 H+ + Orthophosphate  (cytosol)
   Genes: sll0578

18. phosphoribosylaminoimidazole carboxymutase, EC 5.4.99.18
   5-Carboxyamino-1-(5-phospho-D-ribosyl)imidazole <=> 1-(5-Phospho-D-ribosyl)-5-amino-4-imidazolecarboxylate  (cytosol)
   Genes: sll0901

19. phosphoribosylaminoimidazolesuccinocarboxamide synthase, EC 6.3.2.6
   1-(5-Phospho-D-ribosyl)-5-amino-4-imidazolecarboxylate + L-Aspartate + ATP <=> 1-(5''-Phosphoribosyl)-5-amino-4-(N-succinocarboxamide)-imidazole + ADP + H+ + Orthophosphate  (cytosol)
   Genes: slr1226

20. phosphoribosylaminoimidazolecarboxamide formyltransferase, EC 2.1.2.3
   10-Formyltetrahydrofolate + 1-(5''-Phosphoribosyl)-5-amino-4-imidazolecarboxamide <=> 1-(5''-Phosphoribosyl)-5-formamido-4-imidazolecarboxamide + Tetrahydrofolate  (cytosol)
   Genes: slr0597

21. IMP cyclohydrolase, EC 3.5.4.10
   H2O + IMP <=> 1-(5''-Phosphoribosyl)-5-formamido-4-imidazolecarboxamide  (cytosol)
   Genes: slr0597

22. GAR transformylase (ATP), EC 2.1.2.2
   ATP + Formate + 5''-Phosphoribosylglycinamide => ADP + 5''-Phosphoribosyl-N-formylglycinamide + H+ + Orthophosphate  (cytosol)
   Genes: slr0861

23. IMP dehydrogenase, EC 1.1.1.205
   H2O + IMP + NAD+ => H+ + NADH + Xanthosine 5''-phosphate  (cytosol)
   Genes: slr1722

24. GMP synthase, EC 6.3.5.2
   ATP + L-Glutamine + H2O + Xanthosine 5''-phosphate => AMP + L-Glutamate + GMP + 2 H+ + Diphosphate  (cytosol)
   Genes: slr0213

25. guanylate kinase (GMP ATP), EC 2.7.4.8
   ATP + GMP <=> ADP + GDP  (cytosol)
   Genes: slr1123

26. AMP phosphoribohydrolase, EC 3.2.2.4
   AMP + H2O => Adenine + D-Ribose 5-phosphate  (cytosol)

27. ATP adenylyltransferase, EC 2.7.7.53
   2 ADP <=> P1,P4-Bis(5''-adenosyl)tetraphosphate + Orthophosphate  (cytosol)
   Genes: sll0509

28. 5-deoxyadenosine nucleosidase
   5''-Deoxyadenosine + H2O => 5-Deoxy-D-ribose + Adenine  (cytosol)

29. 2'-Deoxyadenosine 5'-monophosphate phosphohydrolase, EC 3.1.3.5
   dAMP + H2O <=> Deoxyadenosine + Orthophosphate  (cytosol)
   Genes: sll1108 or sll1459

30. GTP hydrolase, EC 3.6.5.2
   GTP + H2O => GDP + H+ + Orthophosphate  (cytosol)
   Genes: sll0830 and sll1098 and sll1099 and slr1463 and slr0402

31. guanylate cyclase, EC 4.6.1.2
   GTP => 3'',5''-Cyclic GMP + Diphosphate  (cytosol)
   Genes: sll0646 or slr1991 or sll1161

32. nucleoside-diphosphate kinase (ATP GDP), EC 2.7.4.6
   ATP + GDP <=> ADP + GTP  (cytosol)
   Genes: sll1852

33. nucleoside-diphosphate kinase (ATP dIDP), EC 2.7.4.6
   ATP + dIDP <=> ADP + dITP  (cytosol)
   Genes: sll1852

34. nucleoside-diphosphate kinase (ATP IDP), EC 2.7.4.6
   ATP + IDP <=> ADP + ITP  (cytosol)
   Genes: sll1852

35. Nucleoside triphosphate pyrophosphorylase (itp), EC 3.6.1.19
   H2O + ITP => H+ + IMP + Diphosphate  (cytosol)
   Genes: sll1005

36. 5'-nucleotidase (CMP), EC 3.1.3.5
   CMP + H2O => Cytidine + Orthophosphate  (cytosol)
   Genes: sll1108 or sll1459

37. Cytidine hydrolase, EC 3.2.2.8
   Cytidine + H2O => Cytosine + D-Ribose  (cytosol)

38. 5'-nucleotidase (AMP), EC 3.1.3.5
   AMP + H2O => Adenosine + Orthophosphate  (cytosol)
   Genes: sll1108 or sll1459

39. Nucleoside triphosphate pyrophosphorylase (gtp), EC 3.6.1.19
   GTP + H2O => GMP + H+ + Diphosphate  (cytosol)
   Genes: slr0591 and slr1164

40. Nucleoside triphosphate pyrophosphorylase (ctp), EC 3.6.1.19
   CTP + H2O => CMP + H+ + Diphosphate  (cytosol)
   Genes: sll1005

41. Nucleoside triphosphate pyrophosphorylase (utp), EC 3.6.1.19
   H2O + UTP => H+ + Diphosphate + UMP  (cytosol)
   Genes: sll1005

42. L-proline oxidoreductase (2-oxoglutarate;hydroxylating), EC 1.14.11.2
   2-Oxoglutarate + Oxygen + L-Proline => Hydroxyproline + CO2 + Succinate  (cytosol)
   Genes: sll0428 or sll0191

43. ribonucleoside-diphosphate reductase (ADP), EC 1.17.4.1
   ADP + Thioredoxin => dADP + H2O + Thioredoxin disulfide  (cytosol)
   Genes: slr0591 and slr1164

44. ribonucleoside-diphosphate reductase (GDP), EC 1.17.4.1
   GDP + Thioredoxin => dGDP + H2O + Thioredoxin disulfide  (cytosol)
   Genes: slr0591 and slr1164

45. nucleoside-diphosphate kinase (ATP dGDP), EC 2.7.4.6
   ATP + dGDP <=> ADP + dGTP  (cytosol)
   Genes: sll1852

46. Nucleoside triphosphate tripolyhydrolase, EC 3.1.5.1
   dGTP + H2O => Deoxyguanosine + Triphosphate  (cytosol)
   Genes: sll0398

47. urease, EC 3.5.1.5
   H2O + Urea => CO2 + 2 Ammonia  (cytosol)
   Genes: slr1256 and sll0420 and sll1750 and sll1639 and slr1219 and slr1899 and sll0643

Genes: sll1059, sll1815, sll0646, slr1991, sll1161, sll1054, slr1134, sll1430, sll0421, sll1823, slr0597, sll0578, sll0901, sll0063, sll0509, sll1108, sll1459, slr0477, slr1123, sll0757, slr0213, sll0830, sll1098, sll1099, slr1463, slr0402, slr1722, sll1852, slr0591, slr1164, sll1005, sll0398, slr1159, slr0838, slr1226, sll1056, slr0519, slr0520, sll0428, sll0191, slr0861, slr1256, sll0420, sll1750, sll1639, slr1219, slr1899, sll0643